AGORA2 Rhodococcus equi ATCC 33707: Alanine and aspartate metabolism
Organism: Rhodococcus equi ATCC 33707
10 reactions and 13 genes.

- L-alanine + H2O + NAD+ => H+ + NADH + Ammonium + Pyruvate in the cytosol. L-alanine dehydrogenase (EC 1.4.1.1), encoded by 525370.3.3270.peg.
- L-alanine <=> D-alanine in the cytosol. Alanine Racemase (EC 5.1.1.1), encoded by 525370.3.2914.peg.
- 2 D-alanine + ATP => ADP + D-Alanyl-D-alanine + H+ + phosphate in the cytosol. D-alanine--D-alanine ligase (EC 6.3.2.4), no gene assigned.
- N-acetyl-L-aspartate(2-) + H2O => Acetate + L-aspartate in the cytosol. N-Acetyl-L-Aspartate Amidohydrolase (EC 3.5.1.15), encoded by g.26854.CDS.1767 or g.26854.CDS.1619.
- L-aspartate + ATP + L-citrulline => AMP + N(omega)-(L-Arginino)succinate + H+ + Diphosphate in the cytosol. Argininosuccinate Synthase (EC 6.3.4.5), encoded by 525370.3.1692_23.peg.
- N(omega)-(L-Arginino)succinate <=> L-arginine + Fumarate in the cytosol. Argininosuccinate Lyase (EC 4.3.2.1), encoded by 525370.3.1693_26.peg or 525370.3.2261_25.peg.
- L-aspartate + ATP + L-glutamine + H2O => AMP + L-asparagine + L-glutamate + H+ + Diphosphate in the cytosol. Asparagine Synthase (Glutamine-Hydrolysing) (EC 6.3.5.4), encoded by 525370.3.4321_11.peg or 525370.3.725_11.peg.
- L-asparagine + H2O => L-aspartate + Ammonium in the cytosol. L-Asparagine Amidohydrolase / Cyanoamino Acid Metabolism / Nitrogen Metabolism Ec:3.5.1.1 Ec:3.5.1.38, encoded by 525370.3.786_15.peg.
- L-aspartate => Fumarate + Ammonium in the cytosol. L-aspartase (EC 4.3.1.1), encoded by 525370.3.peg.746.
- 2-Oxoglutarate + L-aspartate <=> L-glutamate + Oxaloacetate in the cytosol. Aspartate Transaminase (EC 2.6.1.1), encoded by 525370.3.3025.peg or 525370.3.4780.peg.